PS (uditakankananonononono/mega27-02-virtual-cell), a genome-scale metabolic model of an organism or community that the file does not name: subsystems with one or two reactions
The model file names no subsystems; reactions are grouped by the subsystem or pathway that their identifiers have in BiGG, VMH, KEGG or MetaCyc, so a group may be only a fragment of its pathway.

Alternate Carbon
- H+ + L-Lactaldehyde + NADPH <-> 1,3-Propanediol + NADP+ in the cytosol. 1,3-propanediol dehydrogenase, encoded by Dsui_2116.

Ubiquinone and other terpenoid-quinone biosynthesis
- 2-Oxoglutarate + H+ + Isochorismate <-> 2-Succinyl-6-hydroxy-2,4-cyclohexadiene-1-carboxylate + CO2 + Pyruvate in the cytosol. 2 succinyl 6 hydroxy 2 4 cyclohexadiene 1 carboxylate synthase (EC 2.2.1.9, 2.5.1.64, 4.1.1.71, 4.1.3.-, 4.2.99.20), encoded by Dsui_2922.

Benzoate degradation
- CoA + 3-Oxoadipyl-CoA -> Acetyl-CoA + Succinyl-CoA in the cytosol. 3-oxoadipyl-CoA thiolase (EC 2.3.1.16, 2.3.1.174), encoded by Dsui_0325.
- 4-Carboxymuconolactone + H+ -> 5-Oxo-4,5-dihydrofuran-2-acetate + CO2 in the cytosol. 4 carboxymuconolactone decarboxylase (EC 4.1.1.44), encoded by Dsui_2351.

Urea cycle and metabolism of amino groups
- 4-Aminobutanal + H2O + NADP+ <-> 4-Aminobutanoate + 2 H+ + NADPH in the cytosol. 4-Aminobutyraldehyde:NAD+ oxidoreductase (EC 1.2.1.3), encoded by Dsui_0105 or Dsui_1464.

PHB byosynthesis
- Acetoacetyl-CoA + H+ + NADPH <-> (R)-3-Hydroxybutyryl-CoA + NADP+ in the cytosol. Acetoacetyl CoA reductase (EC 1.1.1.36), encoded by Dsui_0676.

Aminosugars metabolism
- N-Acetyl-D-glucosamine 6-phosphate <-> N-Acetyl-D-glucosamine 1-phosphate in the cytosol. Phosphoacetylglucosamine mutase (EC 5.4.2.3), no gene assigned.

Riboflavin metabolism
- FMN C17H19N4O9P + H2O -> Phosphate + Riboflavin C17H20N4O6 in the cytosol. Acid phosphatase (FMN) (EC 3.1.3.102, 3.1.3.2), encoded by Dsui_2435.
- GTP + 3 H2O -> 2 5 Diamino 6 hydroxy 4 5 phosphoribosylamino pyrimidine + Formate + 2 H+ + Diphosphate in the cytosol. GTP cyclohydrolase II, encoded by Dsui_0715.

Alternate Carbon, Butanediol Metabolism
- R Acetoin + CoA + NAD+ -> Acetaldehyde + Acetyl-CoA + H+ + NADH in the cytosol. Acetoin dehydrogenase, encoded by Dsui_2897.

Pyruvate Met
- Acetyl phosphate + H2O -> Acetate + H+ + Phosphate in the cytosol. Acylphosphatase (2) (EC 3.6.1.7), encoded by Dsui_1251.

Nucleotides and nucleic acids
- ATP + Deoxycytidine -> ADP + DCMP + H+ in the cytosol. Deoxycytidine kinase (EC 2.7.1.145, 2.7.1.213, 2.7.1.74), no gene assigned.
- 2 H2O + O2 + Urate -> Allantoin + CO2 + Hydrogen peroxide in the cytosol. Uricase (EC 1.7.3.3), no gene assigned.

Vitamins and Cofactor Biosynthesis
- Adenosyl-cobyric acid + 1-Aminopropan-2-ol + ATP -> Adenosyl cobinamide + ADP + H+ + Phosphate in the cytosol. Adenosylcobinamide-phosphate synthase (EC 6.3.1.10), encoded by Dsui_0540 and Dsui_0541.
- Adenosyl-cobyric acid + D-1-Aminopropan-2-ol O-phosphate + ATP -> Adenosyl cobinamide phosphate + ADP + H+ + Phosphate in the cytosol. Adenosylcobinamide-phosphate synthase (EC 6.3.1.10), encoded by Dsui_0540 and Dsui_0541.

Purine synthesis
- Adenosine + GTP -> AMP + GDP + H+ in the cytosol. Adenosine kinase, encoded by Dsui_0394.
- Adenosine + DGTP -> AMP + DGDP + H+ in the cytosol. Adenosine kinase, encoded by Dsui_0394.

Vitamins & Cofactor Biosynthesis
- Adenosyl cobinamide + H2O <-> Adenosyl-cobyric acid + 1-Aminopropan-2-ol in the cytosol. MNXR85327 (EC 3.5.1.90), no gene assigned.

Purine metabolism
- DGDP + H+ + Phosphoenolpyruvate -> DGTP + Pyruvate in the cytosol. DGTP:pyruvate 2-O-phosphotransferase, cytosol (EC 2.7.1.40), encoded by Dsui_0052.
- ATP + IDP <-> ADP + ITP in the cytosol. Nucleoside diphosphate kinase  ATPIDP (EC 2.7.4.6), encoded by Dsui_3146.

Coenzymes and prosthetic groups
- 5-amino-1-(5-phospho-D-ribosyl)imidazole + H2O -> 4-Amino-5-hydroxymethyl-2-methylpyrimidine + Glycolaldehyde + 0.5 O2 + Phosphate in the cytosol. 4 amino 5 hydroxymethyl 2 methylpyrimidine synthetase, encoded by Dsui_0745.

Amino acid metabolism: Cysteine and Methionine metabolism
- O Acetyl L homoserine + Hydrogen sulfide -> Acetate + L-Homocysteine + H+ in the cytosol. O-aceytlhomoserine thiol lyase, encoded by Dsui_2241.

IMP Biosynthesis
- 5-amino-1-(5-phospho-D-ribosyl)imidazole + CO2 <-> 5-amino-1-(5-phospho-D-ribosyl)imidazole-4-carboxylate + H+ in the cytosol. Phosphoribosylaminoimidazole carboxylase (EC 4.1.1.21), encoded by Dsui_0091 or Dsui_0092.

TCA cycle
- Dihydrolipoamide + NAD+ -> H+ + Lipoamide + NADH in the cytosol. Pyruvate dehydrogenase (dihydrolipoamide dehydrogenase) reversible (EC 1.8.1.4), encoded by Dsui_2219.
- 2-Oxoglutarate + H+ + Lipoamide <-> CO2 + S Succinyldihydrolipoamide in the cytosol. Oxoglutarate dehydrogenase (lipoamide) (EC 1.2.4.2), encoded by Dsui_2217.

Ubiquinone Biosynthesis
- 2-Demethylmenaquinone 8 + S-Adenosyl-L-methionine + H+ -> S-Adenosyl-L-homocysteine + Menaquinol 8 in the cytosol. S-adenosylmethione:2-demthylmenaquinone methyltransferase (menaquinone 8), encoded by Dsui_0861.

Cofactor and Prosthetic Group Biosynthesis, Pantothenate and CoA Biosynthesis
- ATP + H+ + Pantetheine 4'-phosphate -> Dephospho-CoA + Diphosphate in the cytosol. ATP:pantetheine-4'-phosphate adenylyltransferase (EC 2.7.7.3), encoded by Dsui_1028.

Cell Envelope Biosynthesis, Cellulose Metabolism
- Cellobiose + H2O -> 2 D-Glucose in the periplasm. Beta glucosidase  periplasmic, no gene assigned.
- H2O [cytosol] + 4 UDPglucose [cytosol] -> Cellulose (n=4 repeating units) [periplasm] + 4 H+ [cytosol] + 4 UDP [cytosol]. Cellulose synthase  UDP forming, no gene assigned.

ROS Detoxification
- 2 Hydrogen peroxide -> 2 H2O + O2 in the cytosol. Catalase (EC 1.11.1.21, 1.11.1.6), encoded by Dsui_2233.
- 2 H+ + 2 Superoxide anion -> Hydrogen peroxide + O2 in the cytosol. Superoxide dismutase (EC 1.15.1.1), encoded by Dsui_3269.

Sulfite metabolism
- Hydrogen cyanide + Thiosulfate -> H+ + Sulfite + Thiocyanate in the cytosol. Cyanide sulfurtransferase (EC 2.8.1.1), encoded by Dsui_1047 or Dsui_3504.

Aromatic Compounds Degradation, Phenylacetyl CoA Catabolom
- 2 Ferricytochrome c C42H52FeN8O6S2 [cytosol] + Reduced pyrroloquinoline-quinone [periplasm] -> 2 Ferrocytochrome c C42H53FeN8O6S2 [cytosol] + Pyrroloquinoline-quinone [periplasm]. Cytochrome c reductase  pqq dependent, no gene assigned.
- H2O + Phenethylamine + Pyrroloquinoline-quinone -> Ammonium + Phenylacetaldehyde + Reduced pyrroloquinoline-quinone in the periplasm. Phenethylamine pqq  oxidoreductase  deaminating, encoded by Dsui_2841.

One carbon pool by folate
- 7,8-Dihydrofolate + H+ + NADH -> NAD+ + 5,6,7,8-Tetrahydrofolate in the cytosol. Dihydrofolate reductase (NAD+) (EC 1.5.1.3), no gene assigned.

Folate biosynthesis
- Dihydroneopterin -> 2 Amino 4 hydroxy 6 hydroxymethyl 7 8 dihydropteridine + Glycolaldehyde in the cytosol. Dihydroneopterin aldolase, no gene assigned.
- 2 Amino 4 hydroxy 6 hydroxymethyl 7 8 dihydropteridine + 4-Aminobenzoate -> Dihydropteroate + H2O in the cytosol. Dihydropteroate synthase, encoded by Dsui_3058.

Methionine Salvage
- 2,3-diketo-5-methylthio-1-phosphopentane + H2O -> 1,2-Dihydroxy-5-(methylthio)pent-1-en-3-one + Phosphate in the cytosol. Enolase-phosphatase E1 (EC 3.1.3.77), no gene assigned.

Energy Production and Conversion
- FADH2 + Menaquinone 7 -> FAD + Menaquinol 7 in the cytosol. FADH2 dehydrogenase (menaquinone 7 as acceptor), encoded by Dsui_1021.

Formaldehyde Metabolism
- 2 Formaldehyde + H2O -> Formate + H+ + Methanol in the cytosol. Formaldehyde dismutase, no gene assigned.

Methane metabolism
- Formate + NAD+ -> CO2 + NADH in the cytosol. Formate dehydrogenase (EC 1.2.1.2), encoded by Dsui_3279 or (Dsui_3281 and Dsui_3282 and Dsui_3283).

Glycolysis
- D-Gluconate [periplasm] + Ubiquinone-8 [cytosol] <-> 2-Dehydro-D-gluconate [periplasm] + Ubiquinol-8 [cytosol]. Gluconate 2 dehydrogenase  periplasm, encoded by Dsui_2086.

Alternate Carbon, Ascorbate and Aldarate Metabolism
- D-Galacturonate + H2O + NAD+ <-> D-Galactarate + 2 H+ + NADH in the cytosol. Galacturonate dehydrogenase, no gene assigned.
- D-Glucuronate + H2O + NAD+ <-> D-Glucarate + 2 H+ + NADH in the cytosol. Glucoronate dehydrogenase, no gene assigned.

Vitamin B12 and protoheme metabolism
- Adenosyl cobinamide + GTP <-> Adenosyl cobinamide phosphate + GDP + H+ in the cytosol. GDOCBIK, no gene assigned.

Amino acid metabolism: Alanine, Aspartate and Glutamate metabolism
- 2-Oxoglutarate + 2 Reduced ferredoxin + L-Glutamine + 2 H+ -> 2 Oxidized ferredoxin + 2 L-Glutamate in the cytosol. Glutamate synthase (ferredoxin), encoded by Dsui_2900.

Glycerolipid metabolism
- D-Glyceraldehyde + H2O + NAD+ -> (R)-Glycerate + 2 H+ + NADH in the cytosol. D-Glyceraldehyde dehydrogenase (EC 1.2.1.3), encoded by Dsui_0105 or Dsui_1464.

Photorespiration/Glyoxylate Degredation
- Glyoxylate + H+ + NADH + Ammonium -> Glycine + H2O + NAD+ in the cytosol. Gylcine dehydrogenase (deamidating), encoded by Dsui_2126.
- H+ + Oxalate -> CO2 + Formate in the cytosol. Oxalate decarboxylase (EC 4.1.1.2), encoded by Dsui_3258.

Glutathione metabolism
- 2 Reduced glutathione + Hydrogen peroxide -> Oxidized glutathione + 2 H2O in the cytosol. Glutathione peridoxase (EC 1.11.1.9), encoded by Dsui_0256 or Dsui_0931 or Dsui_1119.

Hydrogen production
- H+ + NADPH <-> Hydrogen + NADP+ in the cytosol. Bidirectional [NiFe] Hydrogenase (EC 1.12.1.3, 1.12.1.5), encoded by Dsui_3027 and Dsui_3028 and Dsui_3029 and Dsui_3030.

Phenylacetyl-CoA pathway
- (3S)-3-Hydroxyadipyl-CoA -> Hydrogen + 3-Oxoadipyl-CoA in the cytosol. 3-hydroxyadipyl-CoA dehydrogenase, encoded by Dsui_2807.

Lysine biosynthesis
- 2 Hydroxybutane 1 2 4 tricarboxylate C7H7O7 <-> Homoisocitrate C7H7O7 in the cytosol. HCITI, no gene assigned.
- Homoisocitrate C7H7O7 + NAD+ <-> 2 Oxoadipate + CO2 + 3 H+ + NADH in the cytosol. HICITD, no gene assigned.

Terpenoid backbone biosynthesis
- Hydroxymethylglutaryl CoA -> Acetoacetate + Acetyl-CoA in the cytosol. Hydroxymethylglutaryl-CoA lyase (EC 4.1.3.4), encoded by Dsui_0984.
- 2-C-methyl-D-erythritol 2,4-cyclodiphosphate + Reduced ferredoxin + H+ <-> Oxidized ferredoxin + 1-hydroxy-2-methyl-2-(E)-butenyl 4-diphosphate + H2O in the cytosol. MECDPDH4E, encoded by Dsui_3142.

Fatty acid elongation
- Acetyl-CoA + 20 H+ + 7 Malonyl CoA + 14 NADPH -> 7 CO2 + 8 CoA + 6 H2O + Hexadecanoate (n-C16:0) + 14 NADP+ in the cytosol. B-ketoacyl synthetase (palmitate, n-C16:0) (EC 2.3.1.41, 2.3.1.85), encoded by Dsui_2538 or (Dsui_2538 and Dsui_3031).

L-alpha-aminoadipic acid (L-AAA) biosynthesis
- 2-Oxoglutarate + L-Lysine <-> L 2 Aminoadipate 6 semialdehyde + L-Glutamate in the cytosol. R00457, no gene assigned.

Starch and sucrose metabolism
- Maltose + Phosphate -> H2O + Maltose 6'-phosphate in the cytosol. MNXR86162, encoded by Dsui_1606.
- H2O + Maltose 6'-phosphate <-> D-Glucose 6-phosphate + D-Glucose in the cytosol. Maltose 6  phosphate glucosidase (EC 3.2.1.122), no gene assigned.

Carbohydrates and related molecules
- 2-Methylcitrate <-> Methylisocitrate in the cytosol. Methyl cis aconitase, no gene assigned.

Cofactor and Prosthetic Group Biosynthesis, Terpenoid backbone biosynthesis
- 2-C-methyl-D-erythritol 4-phosphate + CTP + H+ -> 4-(cytidine 5'-diphospho)-2-C-methyl-D-erythritol + Diphosphate in the cytosol. 2-C-methyl-D-erythritol 4-phosphate cytidylyltransferase, encoded by Dsui_2390.

Oxidoreduction of electron transfer metabolites
- 4.5 H+ [cytosol] + NADH [cytosol] + Ubiquinone-8 [cytosol] -> 3.5 H+ [extracellular space] + NAD+ [cytosol] + Ubiquinol-8 [cytosol]. NADH dehydrogenase (ubiquinone-8 & 3.5 protons) (EC 1.6.5.3), encoded by Dsui_0726.
- H+ + NADPH + Succinyl-CoA <-> CoA + NADP+ + Succinic semialdehyde in the cytosol. Succinyl-coA reductase (NADPH) (EC 1.2.1.76), encoded by Dsui_0437.

NAD Metabolism
- ATP + Deamino-NAD+ + L-Glutamine + H2O -> AMP + L-Glutamate + H+ + NAD+ + Diphosphate in the cytosol. Nicotinate-mononucleotide adenylyltransferase (EC 6.3.5.1), encoded by Dsui_1686.

beta-Alanine metabolism
- L-Carnosine + H2O -> Beta-Alanine + L-Histidine in the cytosol. Nalpha-(beta-alanyl)-L-histidine hydrolase IR, encoded by Dsui_2777.

Other Amino Acid Metabolism
- H+ + Ammonium hydroxide <-> H2O + Ammonium in the cytosol. NH4OH dissociation, no gene assigned.

Biomass and maintenance functions
- ATP + H2O -> ADP + H+ + Phosphate in the cytosol. Nucleoside-triphosphatase (ATP) (EC 3.6.1.15, 3.6.1.3, 3.6.1.5, 3.6.1.8, 3.6.3.1, 3.6.3.10, 3.6.3.11, 3.6.3.12, 3.6.3.14, 3.6.3.15, 3.6.3.16, 3.6.3.17, 3.6.3.18, 3.6.3.19, 3.6.3.2, 3.6.3.20, 3.6.3.21, 3.6.3.22, 3.6.3.23, 3.6.3.24, 3.6.3.25, 3.6.3.26, 3.6.3.27, 3.6.3.28, 3.6.3.29, 3.6.3.3, 3.6.3.30, 3.6.3.31, 3.6.3.32, 3.6.3.33, 3.6.3.34, 3.6.3.35, 3.6.3.36, 3.6.3.37, 3.6.3.38, 3.6.3.39, 3.6.3.4, 3.6.3.40, 3.6.3.41, 3.6.3.42, 3.6.3.43, 3.6.3.44, 3.6.3.46, 3.6.3.47, 3.6.3.48, 3.6.3.49, 3.6.3.5, 3.6.3.50, 3.6.3.51, 3.6.3.52, 3.6.3.53, 3.6.3.54, 3.6.3.6, 3.6.3.7, 3.6.3.8, 3.6.3.9, 3.6.4.1, 3.6.4.10, 3.6.4.11, 3.6.4.12, 3.6.4.13, 3.6.4.2, 3.6.4.3, 3.6.4.4, 3.6.4.5, 3.6.4.6, 3.6.4.7, 3.6.4.8, 3.6.4.9), encoded by Dsui_3081 or Dsui_3225.
- ATP + H2O -> ADP + H+ + Phosphate in the cytosol. ATP maintenance requirement (EC 3.6.1.15, 3.6.1.3, 3.6.1.5), no gene assigned.

D-Arginine and D-ornithine metabolism
- Ornithine -> D-Ornithine in the cytosol. ORNR, no gene assigned.

Vitamin B6 metabolism
- 2-Oxoglutarate + Pyridoxamine 5'-phosphate -> D-Glutamate + Pyridoxal 5'-phosphate in the cytosol. P52O, no gene assigned.

Porphyrin and chlorophyll metabolism
- Dihydrosirohydrochlorin + NADP+ -> H+ + NADPH + Sirohydrochlorin in the cytosol. PC2DHG, encoded by Dsui_3319.

Gluconeogenesis
- H+ + Lipoamide + Pyruvate -> S-Acetyldihydrolipoamide + CO2 in the cytosol. Pyruvate dehydrogenase (lipoamide) (EC 1.2.4.1), encoded by Dsui_1578.
- S-Acetyldihydrolipoamide + CoA <-> Acetyl-CoA + Dihydrolipoamide in the cytosol. Pyruvate dehydrogenase (dihydrolipoamide) reversible (EC 2.3.1.12, 2.3.1.168), encoded by Dsui_2739.

Phenylalanine metabolism
- H2O + O2 + Phenethylamine -> Hydrogen peroxide + Ammonium + Phenylacetaldehyde in the cytosol. Phenethylamine oxidase (EC 1.4.3.21, 1.4.3.22, 1.4.3.4, 1.4.3.6), no gene assigned.
- FAD + H2O + D-phenylalanine + 2 H+ -> FADH2 + Ammonium + Phenylpyruvate in the cytosol. D Amino acid dehydrogenase  phe D, encoded by Dsui_0501.

Aromatic Compounds Degradation, Homogentisate pathway
- O2 + L-Phenylalanine + Tetrahydromonapterin -> Dihydromonapterin + H2O + L-Tyrosine in the cytosol. L Phenylalanine tetrahydrobiopterinoxygen oxidoreductase  Tetrahydromonapterin, encoded by Dsui_3224.

Calvin cycle/Pentose phosphate pathway
- D-Fructose 6-phosphate + Phosphate -> Acetyl phosphate + D-Erythrose 4-phosphate + H2O in the cytosol. Phosphoketolase (fructose-6-phosphate utilizing), encoded by Dsui_0424.

Translation
- Alpha-D-Ribose 5-phosphate + Uracil -> H2O + Pseudouridine 5 phosphate in the cytosol. Pseudouridylate synthase, encoded by Dsui_2530.

Cofactor and Prosthetic Group Metabolism
- ATP + CoA + O-Succinylbenzoate -> AMP + Diphosphate + O-Succinylbenzoyl-CoA in the cytosol. O-succinylbenzoate-CoA ligase, encoded by Dsui_2920.
- Hydrogen peroxide + Reduced thioredoxin -> 2 H2O + Oxidized thioredoxin in the cytosol. Hydrogen peroxide reductase (thioredoxin) (EC 1.11.1.15, 1.11.1.16), encoded by Dsui_0931 or Dsui_1902 or Dsui_2873 or (Dsui_1253 and Dsui_1902) or (Dsui_1500 and Dsui_1997) or (Dsui_1902 and Dsui_3217) or (Dsui_1997 and Dsui_3217) or (Dsui_1997 and Dsui_3299) or (Dsui_2873 and Dsui_3217) or (Dsui_2873 and Dsui_3299) or (Dsui_1253 and Dsui_1902 and Dsui_3217).

MAL transport
- L-Malate [cytosol] + Succinate [extracellular space] <-> L-Malate [extracellular space] + Succinate [cytosol]. SUCMALt, no gene assigned.

Channel-type facilitator
- Zinc [extracellular space] -> Zinc [cytosol]. Cation Diffusion Facilitator (Cdf) Tcdb:2.A.4.2.3, encoded by Dsui_0965.